superpathway of chorismate metabolism in Weissella oryzae
Subsystem of 1129792.0 (lanl/friendlyNets), a genome-scale metabolic model of Weissella oryzae. It holds 3 reactions and 1 gene.
The model file names no subsystems; reactions are grouped by the subsystem or pathway that their identifiers have in BiGG, VMH, KEGG or MetaCyc, so a group may be only a fragment of its pathway.

- H2O + GTP → Formate + H+ + 7,8-Dihydroneopterin 3'-triphosphate in the cytosol. GTP 7,8-8,9-dihydrolase (EC 3.5.4.16), encoded by GAK30620.1.
- 1-4-Dihydroxy-2-naphthoate + Farnesylfarnesylgeraniol → CO2 + PPi + 2-Demethylmenaquinol 8 in the cytosol. 1,4-dihydroxy-2-naphthoate octaprenyltransferase (EC 2.5.1.74), no gene assigned.
- S-Adenosyl-L-methionine + 2-Octaprenyl-3-methyl-5-hydroxy-6-methoxy-1,4-benzoquinone → S-Adenosyl-homocysteine + H+ + Ubiquinol-8 in the cytosol. 5-demethylubiquinone-8 methyltransferase (EC 2.1.1.64), no gene assigned.